One subsystem of AGORA2 Clostridiaceae nov ERR2221345, a genome-scale metabolic model of Clostridiaceae nov ERR2221345, version 2.01: 11 reactions and 13 genes.

- 2-Dehydro-3-deoxy-D-gluconate 6-phosphate <-> Glyceraldehyde 3-phosphate + Pyruvate in the cytosol. 2-dehydro-3-deoxy-D-gluconate-6-phosphate (EC 4.1.2.14), encoded by ERR2221345.contigs.RAST.CDS.2803 and ERR2221345.contigs.RAST.CDS.2803.
- 2-deoxy-D-ribose 5-phosphate(2-) <-> Acetaldehyde + Glyceraldehyde 3-phosphate in the cytosol. 2-Deoxy-D-ribose-5-phosphate acetaldehyde-lyase (EC 4.1.2.4), encoded by ERR2221345.contigs.RAST.CDS.3148.
- alpha-D-Ribose 5-phosphate + D-xylulose 5-phosphate(2-) <-> Glyceraldehyde 3-phosphate + Sedoheptulose 7-phosphate in the cytosol. Transketolase (EC 2.2.1.1), encoded by ERR2221345.contigs.RAST.CDS.1008 or ERR2221345.contigs.RAST.CDS.1007.
- D-Erythrose 4-phosphate + D-xylulose 5-phosphate(2-) <-> D-Fructose 6-phosphate + Glyceraldehyde 3-phosphate in the cytosol. Transketolase (EC 2.2.1.1), encoded by ERR2221345.contigs.RAST.CDS.1008 or ERR2221345.contigs.RAST.CDS.1007.
- ATP + Sedoheptulose 7-phosphate -> ADP + H+ + Sedoheptulose 1,7-bisphosphate in the cytosol. ATPSedoheptulose 7-phosphate 1-phosphotransferase (EC 2.7.1.11), encoded by ERR2221345.contigs.RAST.CDS.3052 or ERR2221345.contigs.RAST.CDS.1032.
- Sedoheptulose 1,7-bisphosphate <-> Dihydroxyacetone phosphate + D-Erythrose 4-phosphate in the cytosol. Sedoheptulose 1,7-bisphosphate D-glyceraldehyde-3-phosphate-lyase (EC 4.1.2.13), encoded by ERR2221345.contigs.RAST.CDS.1699.
- alpha-D-Ribose 1-phosphate <-> alpha-D-Ribose 5-phosphate in the cytosol. Phosphopentomutase (EC 5.4.2.-, 5.4.2.2, 5.4.2.7), encoded by ERR2221345.contigs.RAST.CDS.2780.
- ATP + alpha-D-Ribose 5-phosphate <-> AMP + H+ + 5-Phospho-alpha-D-ribose 1-diphosphate in the cytosol. Phosphoribosylpyrophosphate Synthetase (EC 2.7.6.1), encoded by ERR2221345.contigs.RAST.CDS.1489 or ERR2221345.contigs.RAST.CDS.1397 or ERR2221345.contigs.RAST.CDS.639.
- alpha-D-Ribose 5-phosphate <-> D-ribulose 5-phosphate(2-) in the cytosol. Ribose-5-Phosphate Isomerase (EC 5.3.1.6), encoded by ERR2221345.contigs.RAST.CDS.221.
- D-ribulose 5-phosphate(2-) <-> D-xylulose 5-phosphate(2-) in the cytosol. Ribulose 5-Phosphate 3-Epimerase (EC 5.1.3.1), encoded by ERR2221345.contigs.RAST.CDS.2378.
- 2-Deoxy-D-ribose 1-phosphate <-> 2-deoxy-D-ribose 5-phosphate(2-) in the cytosol. 2-Deoxy-D-Ribose 1-Phosphate 1, 5-Phosphomutase Ec:5.4.2.7, encoded by ERR2221345.contigs.RAST.CDS.2780.

Subsystem: Pentose phosphate pathway